# Taurine and hypotaurine metabolism - Paenarthrobacter sp. NyZ202
KEGG pathway pany00430
Organism: Paenarthrobacter sp. NyZ202 (Prokaryotes > Bacteria > Actinomycetota > Paenarthrobacter)
Projected from a reference pathway through KEGG orthologs, so not all of it need apply to this organism.
Only part of this genome's gene assignments is listed here.
Class: Metabolism > Metabolism of other amino acids

Reactions
  L-Glutamate => 2-Oxoglutarate. L-Glutamate + NAD+ + H2O <=> 2-Oxoglutarate + Ammonia + NADH + H+ (R00243, EC 1.4.1.2). Catalysed by glutamate dehydrogenase: ACPFL9_02170, ACPFL9_13715.
  Taurine => 5-L-Glutamyl-taurine. (5-L-Glutamyl)-peptide + Taurine <=> Peptide + 5-L-Glutamyl-taurine (R01687, EC 2.3.2.2). Catalysed by gamma-glutamyltranspeptidase / glutathione hydrolase: ggt (ACPFL9_17360).
  L-Alanine <=> Pyruvate. L-Alanine + NAD+ + H2O <=> Pyruvate + Ammonia + NADH + H+ (R00396, EC 1.4.1.1). Catalysed by alanine dehydrogenase: ald (ACPFL9_19520).
